One subsystem of Path2Models BMID000000140328, a genome-scale metabolic model of Tropheryma whipplei (strain Twist): 2 reactions and 1 gene.
The model assigns no subsystems; reactions are grouped by the KEGG pathway of their KEGG reaction, so a group may be only a fragment of its pathway. Arrows are two-way because the pipeline did not curate directions.

reaction | equation | compartment | EC | gene rule | PMID
1-hydroxymethylnaphthalene:NAD+ oxidoreductase | H(+) + NADH(2-) + 1-naphthaldehyde <=> (1-naphthyl)methanol + NAD(+) | intracellular | 1.1.1.1 | TWT326 | -
(2-naphthyl)methanol:NAD+ oxidoreductase | H(+) + NADH(2-) + 2-naphthaldehyde <=> (2-naphthyl)methanol + NAD(+) | intracellular | 1.1.1.1, 1.1.1.90 | TWT326 | -

Subsystem: Naphthalene degradation